ST32116_grampos_2022gapclosed (jeremymchacon/comets_protocols), a genome-scale metabolic model of an organism or community that the file does not name: subsystems with one or two reactions
The model file names no subsystems; reactions are grouped by the subsystem or pathway that their identifiers have in BiGG, VMH, KEGG or MetaCyc, so a group may be only a fragment of its pathway.

Benzoate degradation
- CoA + 3-Oxoadipyl-CoA => Acetyl-CoA + Succinyl-CoA in the cytosol. 3-oxoadipyl-CoA thiolase (EC 2.3.1.174), encoded by G_ST2774272134 or ST2774275910.

Urea cycle and metabolism of amino groups
- 4-Aminobutanal + H2O + NADP+ => 4-Aminobutanoate + 2 H+ + NADPH in the cytosol. 4-Aminobutyraldehyde:NAD+ oxidoreductase (EC 1.2.1.3), encoded by ST2774270924.

Aminosugars metabolism
- N-Acetyl-D-glucosamine 6-phosphate <=> N-Acetyl-D-glucosamine 1-phosphate in the cytosol. Phosphoacetylglucosamine mutase (EC 5.4.2.3), encoded by ST2774274108.

Alternate Carbon, Butanediol Metabolism
- CoA + NAD+ + R Acetoin => Acetaldehyde + Acetyl-CoA + H+ + NADH in the cytosol. Acetoin dehydrogenase, encoded by ST2774272978.

Nucleotide Metabolism
- AMP + Inorganic triphosphate <=> ADP + Diphosphate in the cytosol. Adenylate kinase (Inorganic triphosphate) (EC 2.7.4.3), encoded by ST2774274095.
- ATP + Ammonium + UTP => ADP + CTP + 2 H+ + Phosphate in the cytosol. CTP synthase  NH3 (EC 6.3.4.2), encoded by ST2774271569.

Nucleotides
- DAMP + DATP <=> 2 DADP in the cytosol. Adenylate kinase (d form), encoded by ST2774274095.
- ATP + H+ + Sulfate => Adenosine 5'-phosphosulfate + Diphosphate in the cytosol. Sulfate adenylyltransferase (EC 2.7.7.4), encoded by G_ST2774274070 or (G_ST2774275321 and ST2774275322).

Purine synthesis
- Adenosine + GTP => AMP + GDP + H+ in the cytosol. Adenosine kinase, encoded by ST2774271959.
- Adenosine + DGTP => AMP + DGDP + H+ in the cytosol. Adenosine kinase, encoded by ST2774271959.

Transport of unknown mechanism
- Acetamide [extracellular space] <=> Acetamide [cytosol]. Acetamide transport, extracellular, no gene assigned.

Thiamine metabolism
- 5-amino-1-(5-phospho-D-ribosyl)imidazole + 2 H+ => 4-Amino-5-hydroxymethyl-2-methylpyrimidine + Glycolaldehyde + Phosphate in the cytosol. 4 amino 5 hydroxymethyl 2 methylpyrimidine synthetase, encoded by ST2774273453.

Coenzymes and prosthetic groups
- 5-amino-1-(5-phospho-D-ribosyl)imidazole + H2O => 4-Amino-5-hydroxymethyl-2-methylpyrimidine + Glycolaldehyde + 0.5 O2 + Phosphate in the cytosol. 4 amino 5 hydroxymethyl 2 methylpyrimidine synthetase, encoded by ST2774273453.
- Dethiobiotin + 2 Sulfur => Biotin + H+ + Hydrogen sulfide in the cytosol. Biotin synthase (EC 2.8.1.6), encoded by ST2774271067.

IMP Biosynthesis
- 5-amino-1-(5-phospho-D-ribosyl)imidazole + CO2 <=> 5-amino-1-(5-phospho-D-ribosyl)imidazole-4-carboxylate + H+ in the cytosol. Phosphoribosylaminoimidazole carboxylase (EC 4.1.1.21), encoded by G_ST2774272728 or (G_ST2774272697 and ST2774272729) or (G_ST2774272728 and ST2774272729).

Ubiquinone Biosynthesis
- 2-Demethylmenaquinone 8 + S-Adenosyl-L-methionine + H+ => S-Adenosyl-L-homocysteine + Menaquinol 8 in the cytosol. S-adenosylmethione:2-demthylmenaquinone methyltransferase (menaquinone 8), encoded by ST2774273978.

Urea cycle/amino group metabolism
- L-Arginine + H2O => Ornithine + Urea in the cytosol. Arginase (EC 3.5.3.1), encoded by G_ST2774273274 or ST2774276326.

Alternate Carbon and Nitrogen source, Amines and Polyamines Metabolism
- Betaine aldehyde + H2O + NADP+ => Glycine betaine + 2 H+ + NADPH in the cytosol. Betaine-aldehyde dehydrogenase (EC 1.2.1.8), encoded by G_ST2774271241 or ST2774273951.
- H2O + Choline sulfate => Choline + H+ + Sulfate in the cytosol. CHOLINE-SULFATASE-RXN (EC 3.1.6.6), encoded by ST2774273585.

Methanogenesis
- H2O + 2 Ferredoxin (oxidized) 2[4Fe-4S] + Carbon monoxide => CO2 + 2 H+ + 2 Ferredoxin (reduced) 2[4Fe-4S] in the cytosol. CODH2r, encoded by G_ST2774271237 and ST2774271238 and ST2774271239.

Pyrimidine metabolism
- CTP + H+ + H2O => Ammonium + UTP in the cytosol. DCTP deaminase (EC 3.5.4.13), encoded by ST2774273231.
- DUMP + H+ + 5,10-Methylenetetrahydrofolate + NADPH => DTMP + NADP+ + 5,6,7,8-Tetrahydrofolate in the cytosol. Thymidylate synthase (FAD dependent) (EC 2.1.1.148), encoded by ST2774275015.

Secondary transporters
- 2-Dehydro-3-deoxy-D-gluconate [extracellular space] + H+ [extracellular space] <=> 2-Dehydro-3-deoxy-D-gluconate [cytosol] + H+ [cytosol]. 2-dehydro-3-deoxy-D-gluconate transport via proton symport, reversible, no gene assigned.

Folate biosynthesis
- Dihydroneopterin => Glycolaldehyde + 2 Amino 4 hydroxy 6 hydroxymethyl 7 8 dihydropteridine in the cytosol. Dihydroneopterin aldolase, encoded by ST2774273073.
- Chorismate + Ammonium => 4-amino-4-deoxychorismate + H2O in the cytosol. PABB (EC 2.6.1.85), encoded by ST2774271348.

UTP/CTP de novo Synthesis
- (S)-Dihydroorotate + Menaquinone 6 <=> Orotate + Menaquinol 6 in the cytosol. DHORD3 (EC 1.3.3.1), encoded by ST2774271280.

Phenylacetyl-CoA pathway
- CoA + 2 H2O + 1,2-Dihydroxy-1,2-dihydrophenylacetyl-CoA => (3S)-3-Hydroxyadipyl-CoA + Acetyl-CoA + H+ + H2 in the cytosol. 1,2-Dihydroxy-1,2-dihydrophenylacetyl-CoA Hydratase/Isomerase/Ketothiolase complex, encoded by G_ST2774274485 and ST2774275910.

Cellulose Metabolism
- 124 H2O + Celluose (n=500 repeating units, beta-1,4 glc) => 125 Cellulose (n=4 repeating units) in the extracellular space. Endoglucanase (beta-1,4 glc) (extracellular), encoded by ST2774276051.

Fructose and mannose metabolism
- D-Fructose 1-phosphate <=> Dihydroxyacetone phosphate + D-Glyceraldehyde in the cytosol. D Fructose 1 phosphate D glyceraldehyde 3 phosphate lyase (EC 4.1.2.13), encoded by G_ST2774270784 or ST2774274315.
- GTP + H+ + D-Mannose 1-phosphate => GDP-D-mannose + Diphosphate in the cytosol. Mannose 1 phosphate guanylyltransferase (EC 2.7.7.13), encoded by G_ST2774270463 or ST2774271152 or ST2774272722 or ST2774273743 or ST2774275657.

Methane metabolism
- Formate + NAD+ => CO2 + NADH in the cytosol. Formate dehydrogenase (EC 1.2.1.2), encoded by G_ST2774271504 or (G_ST2774271762 and ST2774275576).

Wood Ljungadhl Pathway
- CO2 + H+ + Ferredoxin (reduced form 4:2) => Formate + Ferredoxin (oxidized form 4:2) in the cytosol. Formate Dehydrogenase(Ferredoxin dependent), encoded by ST2774271504.

Respiratory chain
- NADP+ + Reduced ferredoxin <=> H+ + NADPH + Oxidized ferredoxin in the cytosol. FRDO (EC 1.18.1.2), encoded by G_ST2774274021 and ST2774276655.
- 3 H+ [cytosol] + NADPH [cytosol] + Menaquinone 6 [cytosol] => NADP+ [cytosol] + 2 H+ [extracellular space] + Menaquinol 6 [cytosol]. NDH 1, encoded by ST2774274026.

Teichoic acid biosynthesis
- CTP + Glycerol 3-phosphate + H+ => Diphosphate + CDPglycerol in the cytosol. Glycerol-3-phosphate cytidylyltransferase (EC 2.7.7.39), encoded by ST2774274756.

One carbon pool by folate
- 5,6,7,8-Tetrahydrofolate + S Aminomethyldihydrolipoylprotein => 5,10-Methylenetetrahydrofolate + Ammonium + Dihydrolipolprotein in the cytosol. Glycine cleavage complex (EC 2.1.2.10), encoded by G_ST2774274780 or (G_ST2774274779 and ST2774274780).

Glyoxylate and dicarboxylate metabolism
- Glycolate + O2 => Glyoxylate + Hydrogen peroxide in the cytosol. Glycolate oxidase (EC 1.1.3.15), encoded by G_ST2774271571 or ST2774272604 or ST2774273832.
- Glyoxylate + H2O + NAD+ => 2 H+ + NADH + Oxalate in the cytosol. Glyoxylate oxidase, encoded by G_ST2774270924 or ST2774273088 or ST2774274256.

Calvin cycle/Pentose phosphate pathway
- (R)-S-Lactoylglutathione <=> Reduced glutathione + Methylglyoxal in the cytosol. Glyoxalase I; Ni-dependent (EC 4.4.1.5), encoded by ST2774270767.

Glutathione metabolism
- 2 Reduced glutathione + Hydrogen peroxide => Oxidized glutathione + 2 H2O in the cytosol. Glutathione peridoxase (EC 1.11.1.9), encoded by ST2774275409.

Putative Transporters
- 3-hydroxycinnamic acid [extracellular space] + H+ [extracellular space] <=> 3-hydroxycinnamic acid [cytosol] + H+ [cytosol]. 3-hydroxycinnamic acid transport via proton symport, reversible, encoded by ST2774276646.
- 3-(3-hydroxy-phenyl)propionate [extracellular space] + H+ [extracellular space] <=> 3-(3-hydroxy-phenyl)propionate [cytosol] + H+ [cytosol]. 3-(3-hydroxyphenyl)propionate transport via proton symport, reversible, encoded by ST2774276646.

Terpenoid backbone biosynthesis
- Hydroxymethylglutaryl CoA C27H39N7O20P3S => Acetoacetate + Acetyl-CoA in the cytosol. Hydroxymethylglutaryl-CoA lyase (EC 4.1.3.4), encoded by ST2774272486.

Fatty acid elongation
- Acetyl-CoA + 20 H+ + 7 Malonyl-CoA + 14 NADPH => 7 CO2 + 8 CoA + 6 H2O + Hexadecanoate (n-C16:0) + 14 NADP+ in the cytosol. B-ketoacyl synthetase (palmitate, n-C16:0) (EC 2.3.1.85), encoded by G_ST2774272196 or (G_ST2774271121 and ST2774272196 and ST2774276511).

Laminarine Metabolism
- H2O + Laminaribiose => 2 D-Glucose in the cytosol. Laminaribiase, encoded by ST2774272199.
- 14 H2O + Laminarin (n=30 repeat units, beta -1,3 glc) => 15 Laminaribiose in the extracellular space. Laminarinase (extracellular), encoded by ST2774273782.

Photosynthesis
- H+ + NADPH + 0.5 O2 => H2O + NADP+ in the cytosol. Mehler reaction (EC 1.6.3.2), encoded by ST2774273759.

Inositol phosphate metabolism
- D-Glucose 6-phosphate => 1D-myo-Inositol 1-phosphate in the cytosol. Myo Inositol 1 phosphate synthase (EC 5.5.1.4), encoded by G_ST2774272471 or ST2774273426.

1 2 Propanediol Catabolism
- CoA + NAD+ + Propanal <=> H+ + NADH + Propanoyl-CoA in the cytosol. Methylmalonate-semialdehyde dehydrogenase (propanol) (EC 1.2.1.87), encoded by ST2774272450.

Inositol Metabolism
- CoA + Malonate semialdehyde + NAD+ => Acetyl-CoA + CO2 + NADH in the cytosol. Methylmalonate-semialdehyde dehydrogenase (malonic semialdehyde) (EC 1.2.1.27), encoded by ST2774272450.

Sugar Metabolism
- Maltoheptaose => Maltooligosyltrehalose in the cytosol. MOTS, encoded by ST2774275299.
- H2O + Maltooligosyltrehalose => Maltopentaose + Trehalose in the cytosol. MOTH, encoded by ST2774275295.

Oxidoreduction of electron transfer metabolites
- 4.5 H+ [cytosol] + NADH [cytosol] + Ubiquinone-8 [cytosol] => NAD+ [cytosol] + Ubiquinol-8 [cytosol] + 3.5 H+ [extracellular space]. NADH dehydrogenase (ubiquinone-8 & 3.5 protons) (EC 1.6.5.3), encoded by G_ST2774272757 or ST2774274026.

NAD Metabolism
- ATP + Deamino-NAD+ + L-Glutamine + H2O => AMP + L-Glutamate + H+ + NAD+ + Diphosphate in the cytosol. Nicotinate-mononucleotide adenylyltransferase (EC 6.3.5.1), encoded by G_ST2774270368 or ST2774272059.
- H2O + NMN => Phosphate + N Ribosylnicotinamide C11H15N2O5 in the cytosol. Nicotinamide ribonucleotide phosphohydrolase (EC 3.1.3.5), no gene assigned.

Nicotinate and nicotinamide metabolism
- H+ + Nicotinate + 5-Phospho-alpha-D-ribose 1-diphosphate => Nicotinate D-ribonucleotide + Diphosphate in the cytosol. NAPRTase (EC 2.4.2.11), encoded by ST2774272596.

Channel-type facilitator
- Nitrite [cytosol] => Nitrite [extracellular space]. Nitrite transport, extracellular, encoded by G_ST2774272638 or ST2774275466.

Other
- H+ + Ammonia <=> Ammonium in the cytosol. Ammomnium proton dissociation, spontaneous (no gene).

Biomass and maintenance functions
- ATP + H2O => ADP + H+ + Phosphate in the cytosol. Nucleoside-triphosphatase (ATP) (EC 3.6.4.9), encoded by G_ST2774271445 or ST2774274554 or ST2774275334 or ST2774275485.
- ATP + H2O => ADP + H+ + Phosphate in the cytosol. ATP maintenance requirement (EC 3.6.1.15, 3.6.1.3, 3.6.1.5), spontaneous (no gene).

Nitrite metabolism
- Nitrate + Reduced thioredoxin => H2O + Nitrite + Oxidized thioredoxin in the cytosol. NTRARz, encoded by ST2774274392.

ORN transport
- ATP [cytosol] + H2O [cytosol] + Ornithine [extracellular space] => ADP [cytosol] + H+ [cytosol] + Ornithine [cytosol] + Phosphate [cytosol]. Ornithine transport via ABC system (EC 3.6.3.21), encoded by G_ST2774274604 or ST2774275690.

Gluconeogenesis
- H+ + Pyruvate + Lipoamide => CO2 + S-Acetyldihydrolipoamide in the cytosol. Pyruvate dehydrogenase (lipoamide) (EC 1.2.4.1), encoded by G_ST2774273339 and ST2774273356.
- CoA + S-Acetyldihydrolipoamide <=> Acetyl-CoA + Dihydrolipoamide in the cytosol. Pyruvate dehydrogenase (dihydrolipoamide) reversible (EC 2.3.1.12), no gene assigned.

Phenylalanine metabolism
- H2 + O2 + Phenylacetyl-CoA => 1,2-Dihydroxy-1,2-dihydrophenylacetyl-CoA in the cytosol. Phenylacetyl-CoA oxygenase/reductase, encoded by (G_ST2774271229 and ST2774271788 and ST2774273086) or (G_ST2774273365 and ST2774273366 and ST2774273369) or (G_ST2774273366 and ST2774273367 and ST2774273368 and ST2774273369) or (G_ST2774273365 and ST2774273366 and ST2774273367 and ST2774273368 and ST2774273369).

Respiration
- ATP + Diphosphate => ADP + Inorganic triphosphate in the cytosol. Polyphosphate kinase, encoded by G_ST2774273674 or ST2774275277.
- ATP + Phosphate => ADP + Diphosphate in the cytosol. Polyphosphate kinase, encoded by ST2774275277.

CoA Biosynthesis
- D-4'-Phosphopantothenate + ATP + L-Cysteine => N-((R)-4-Phosphopantothenoyl)-L-cysteine + AMP + H+ + Diphosphate in the cytosol. 4'-Phosphopantothenate:L-cysteine ligase (EC 6.3.2.5), encoded by ST2774271275.

Vitamin B6 metabolism
- O2 + Pyridoxine => Hydrogen peroxide + Pyridoxal in the cytosol. Pyridoxine oxidase (EC 1.4.3.5), encoded by G_ST2774273843 or ST2774274113.

Pyridoxine Metabolism
- 2 Hydrogen peroxide + Pyridoxamine => 2 H2O + Ammonium + 0.5 O2 + Pyridoxal in the cytosol. Pyridoxal oxidase (EC 1.4.3.5), encoded by ST2774273843.

Raffinose Metabolism
- H2O + Raffinose => D-Fructose + Melibiose in the cytosol. Raffinose hydrolyzing enzyme (EC 3.2.1.26), no gene assigned.

Alternate Carbon source
- H2O + Raffinose => D-Fructose + Melibiose in the periplasm. Raffinose hydrolase (EC 3.2.1.26), no gene assigned.

Cofactor Metabolism
- Fe2+ + Sirohydrochlorin 2 => 2 H+ + Siroheme in the cytosol. SHCHF2, encoded by ST2774271357.

Alanine, aspartate and glutamate metabolism
- Pyruvate + L-Serine <=> L-Alanine + Hydroxypyruvate in the cytosol. Serine-pyruvate aminotransferase (EC 2.6.1.51), encoded by ST2774271662.

Lipopolysaccharide biosynthesis
- DTDP-L-rhamnose + NADP+ <=> DTDP-4-dehydro-6-deoxy-L-mannose + H+ + NADPH in the cytosol. DTDP-4-dehydrorhamnose reductase (EC 1.1.1.133), encoded by ST2774275934.

Cofactor and Prosthetic Group Metabolism
- Hydrogen peroxide + Reduced thioredoxin => 2 H2O + Oxidized thioredoxin in the cytosol. Hydrogen peroxide reductase (thioredoxin) (EC 1.11.1.16), encoded by G_ST2774274392 or ST2774275409 or (G_ST2774272577 and ST2774273417) or (G_ST2774272577 and ST2774274724) or (G_ST2774272577 and ST2774275912).

Tryptophan metabolism
- 2-Oxoglutarate + L-Tryptophan <=> L-Glutamate + Indolepyruvate in the cytosol. Tryptophan transaminase (EC 2.6.1.27), encoded by G_ST2774271181 or ST2774274454 or ST2774275431 or ST2774275984 or ST2774276705.

UREA CYCLE
- 2 H+ + H2O + Urea => CO2 + 2 Ammonium in the cytosol. Urease (EC 3.5.1.5), encoded by G_ST2774274843 or (G_ST2774271061 and ST2774274843) or (G_ST2774271062 and ST2774274843) or (G_ST2774271058 and ST2774271061 and ST2774274843) or (G_ST2774271058 and ST2774274842 and ST2774274843) or (G_ST2774271060 and ST2774271061 and ST2774271062) or (G_ST2774271061 and ST2774271062 and ST2774274843).

Transport, ABC system
- ATP [cytosol] + H2O [cytosol] + Urea [periplasm] => ADP [cytosol] + H+ [cytosol] + Phosphate [cytosol] + Urea [cytosol]. Urea transport via ABC system (periplasm), encoded by ST2774271897.